Lactobacillus plantarum strain 10CH (Tjmoutinho/Lactobacillus): Fatty acid biosynthesis
Organism: Lactiplantibacillus plantarum
18 reactions and 5 genes.
The model file names no subsystems; reactions are grouped by the subsystem or pathway that their identifiers have in BiGG, VMH, KEGG or MetaCyc, so a group may be only a fragment of its pathway.

- NADH + 2 H+ + (2E)-Dodecenoyl-[acp] -> NAD + Dodecanoyl-ACP in the cytosol. Dodecanoyl-[acyl-carrier protein]:malonyl-CoA C-acyltransferase(decarboxylating, oxoacyl- and enoyl-reducing) (EC 1.3.1.9, 2.3.1.86), encoded by 1590_._385_._peg_._1043.
- Dodecanoyl-ACP + Malonyl-acyl-carrierprotein- -> CO2 + 3-oxotetradecanoyl-acp + ACP in the cytosol. dodecanoyl-[acyl-carrier-protein]:malonyl-[acyl-carrier-protein] C-acyltransferase (decarboxylating) (EC 2.3.1.179, 2.3.1.180, 2.3.1.41), encoded by (1590_._385_._peg_._1033 or 1590_._385_._peg_._1704) and 1590_._385_._peg_._1037.
- CoA + H+ + hexadecanoyl-acp <-> Palmitoyl-CoA + ACP in the cytosol. [Acyl-carrier-protein] acetyltransferase, encoded by 1590_._385_._peg_._1035.
- H+ + Malonyl-CoA + ACP <-> CoA + Malonyl-acyl-carrierprotein- in the cytosol. Malonyl-CoA:[acyl-carrier-protein] S-malonyltransferase (EC 2.3.1.39, 2.3.1.85, 2.3.1.86), encoded by 1590_._385_._peg_._1035.
- Butyryl-ACP + Malonyl-acyl-carrierprotein- -> CO2 + 3-Oxohexanoyl-[acp] + ACP in the cytosol. butyryl-[acyl-carrier protein]:malonyl-[acyl-carrier-protein] C-acyltransferase (decarboxylating) (EC 2.3.1.179, 2.3.1.180, 2.3.1.41), encoded by (1590_._385_._peg_._1033 or 1590_._385_._peg_._1704) and 1590_._385_._peg_._1037.
- Acetyl-CoA + ACP <-> CoA + Acetyl-ACP in the cytosol. acetyl-CoA:[acyl-carrier-protein] S-acetyltransferase (EC 2.3.1.179, 2.3.1.180, 2.3.1.38), encoded by (1590_._385_._peg_._1033 or 1590_._385_._peg_._1704) and 1590_._385_._peg_._1037.
- Malonyl-acyl-carrierprotein- + Acetyl-ACP -> CO2 + Acetoacetyl-ACP + ACP in the cytosol. Acyl-[acyl-carrier-protein]:malonyl-[acyl-carrier-protein] C-acyltransferase (decarboxylating) (EC 2.3.1.179, 2.3.1.180, 2.3.1.41), encoded by (1590_._385_._peg_._1033 or 1590_._385_._peg_._1704) and 1590_._385_._peg_._1037.
- H+ + Hexanoyl-ACP + Malonyl-acyl-carrierprotein- -> CO2 + 3-oxooctanoyl-acp + ACP in the cytosol. hexanoyl-[acyl-carrier protein]:malonyl-[acyl-carrier-protein] C-acyltransferase (decarboxylating) (EC 2.3.1.179, 2.3.1.180, 2.3.1.41), encoded by (1590_._385_._peg_._1033 or 1590_._385_._peg_._1704) and 1590_._385_._peg_._1037.
- Decanoyl-ACP + Malonyl-acyl-carrierprotein- -> CO2 + 3-oxododecanoyl-acp + ACP in the cytosol. Decanoyl-[acyl-carrier protein]:malonyl-[acyl-carrier-protein] C-acyltransferase (decarboxylating) (EC 2.3.1.179, 2.3.1.180, 2.3.1.41), encoded by (1590_._385_._peg_._1033 or 1590_._385_._peg_._1704) and 1590_._385_._peg_._1037.
- Myristoyl-ACP + Malonyl-acyl-carrierprotein- -> CO2 + 3-oxohexadecanoyl-acp + ACP in the cytosol. Tetradecanoyl-[acyl-carrier protein]:malonyl-[acyl-carrier-protein] C-acyltransferase (decarboxylating) (EC 2.3.1.179, 2.3.1.180, 2.3.1.41), encoded by (1590_._385_._peg_._1033 or 1590_._385_._peg_._1704) and 1590_._385_._peg_._1037.
- Octanoyl-ACP + Malonyl-acyl-carrierprotein- -> CO2 + 3-oxodecanoyl-acp + ACP in the cytosol. Octanoyl-[acyl-carrier protein]:malonyl-[acyl-carrier-protein] C-acyltransferase (decarboxylating) (EC 2.3.1.179, 2.3.1.180, 2.3.1.41), encoded by (1590_._385_._peg_._1033 or 1590_._385_._peg_._1704) and 1590_._385_._peg_._1037.
- NADH + 2 H+ + (2E)-Decenoyl-[acp] -> NAD + Decanoyl-ACP in the cytosol. Decanoyl-[acyl-carrier protein]:malonyl-CoA C-acyltransferase(decarboxylating, oxoacyl- and enoyl-reducing) (EC 1.3.1.9, 2.3.1.86), encoded by 1590_._385_._peg_._1043.
- NADH + 2 H+ + But-2-enoyl-[acyl-carrier protein] -> NAD + Butyryl-ACP in the cytosol. Butyryl-[acyl-carrier protein]:malonyl-CoA C-acyltransferase(decarboxylating, oxoacyl- and enoyl-reducing) (EC 1.3.1.9, 2.3.1.86), encoded by 1590_._385_._peg_._1043.
- NADH + H+ + (2E)-Octadecenoyl-[acp] <-> NAD + Stearoyl-[acyl-carrier protein] in the cytosol. rxn07579 (EC 1.3.1.-, 1.3.1.9), encoded by 1590_._385_._peg_._1043.
- NADH + H+ + (2E)-Octenoyl-[acp] -> NAD + Octanoyl-ACP in the cytosol. Octanoyl-[acyl-carrier protein]:malonyl-CoA C-acyltransferase(decarboxylating, oxoacyl- and enoyl-reducing) (EC 1.3.1.9, 2.3.1.86), encoded by 1590_._385_._peg_._1043.
- NADH + H+ + (2E)-Hexadecenoyl-[acp] -> NAD + hexadecanoyl-acp in the cytosol. Hexadecanoyl-[acyl-carrier protein]:malonyl-CoA C-acyltransferase(decarboxylating, oxoacyl- and enoyl-reducing) (EC 1.3.1.9, 2.3.1.86), encoded by 1590_._385_._peg_._1043.
- NADH + 2 H+ + (2E)-Tetradecenoyl-[acp] -> NAD + Myristoyl-ACP in the cytosol. Tetradecanoyl-[acyl-carrier protein]:malonyl-CoA C-acyltransferase(decarboxylating, oxoacyl- and enoyl-reducing) (EC 1.3.1.9, 2.3.1.86), encoded by 1590_._385_._peg_._1043.
- NADH + H+ + (2E)-Hexenoyl-[acp] -> NAD + Hexanoyl-ACP in the cytosol. Hexanoyl-[acyl-carrier protein]:malonyl-CoA C-acyltransferase(decarboxylating, oxoacyl- and enoyl-reducing) (EC 1.3.1.9, 2.3.1.86), encoded by 1590_._385_._peg_._1043.